glycolysis II (from fructose 6-phosphate) in Bifidobacterium longum NCC2705
Subsystem of Generated by homology with MetaCyc database (JunGeng/Microbiota-D3), a genome-scale metabolic model of Bifidobacterium longum NCC2705. It holds 7 reactions and 7 genes.

- 2-phospho-D-glycerate <-> 3-phospho-D-glycerate in the system. 2,3-bisphosphoglycerate-dependent phosphoglycerate mutase (EC 5.4.2.11), encoded by NP_696806.1.
- ATP + 3-phospho-D-glycerate <-> ADP + 3-phospho-D-glyceroyl-phosphate in the system. phosphoglycerate kinase;3-phosphoglycerate kinase (EC 2.7.2.3), encoded by NP_695890.1 or NP_695891.1.
- D-glyceraldehyde 3-phosphate + NAD+ + phosphate <-> 3-phospho-D-glyceroyl-phosphate + NADH + H+ in the system. glyceraldehyde-3-phosphate dehydrogenase;NAD-dependent glyceraldehyde-3-phosphate dehydrogenase;NAD+-dependent glyceraldehyde-3-phosphate dehydrogenase;glyceraldehyde 3-phosphate dehydrogenase (EC 1.2.1.12), encoded by NP_696527.1.
- beta-D-fructose 1,6-bisphosphate <-> glycerone phosphate + D-glyceraldehyde 3-phosphate in the system. fructose-bisphosphate aldolase;fructose-1,6-bisphosphate aldolase;D-fructose-1,6-bisphosphate D-glyceraldehyde-3-phosphate-lyase (glycerone-phosphate-forming);fructose bisphosphate aldolase;D-fructose 1,6-bisphosphate aldolase (EC 4.1.2.13), encoded by NP_695738.1.
- D-glyceraldehyde 3-phosphate <-> glycerone phosphate in the system. triose phosphate isomerase;D-glyceraldehyde-3-phosphate aldose-ketose-isomerase;triosephosphate isomerase;triose-phosphate isomerase (EC 5.3.1.1), encoded by NP_695890.1 or NP_695891.1.
- 2-phospho-D-glycerate <-> phosphoenolpyruvate + H2O in the system. enolase;phosphoglycerate enolase;phosphopyruvate hydratase (EC 4.2.1.11), encoded by NP_696193.1.
- ADP + phosphoenolpyruvate + H+ -> ATP + pyruvate in the system. pyruvate kinase (EC 2.7.1.40), encoded by NP_696160.1.